A KEGG organism pathway
Organism: Acidiphilium cryptum (Prokaryotes > Bacteria > Alphaproteobacteria > Acidiphilium)
Derived from the reference map by orthology, which does not show that the pathway is active here.

[Reaction sequence 1]
Step 1: CO2 + D-Ribulose 1,5-bisphosphate => 3-Phospho-D-glycerate. D-Ribulose 1,5-bisphosphate + CO2 + H2O <=> 2 3-Phospho-D-glycerate (R00024, EC 4.1.1.39). Catalysed by ribulose-bisphosphate carboxylase large chain: Acry_0824; ribulose-bisphosphate carboxylase small chain: Acry_0825.
Step 2: 3-Phospho-D-glycerate <=> 3-Phospho-D-glyceroyl phosphate. ATP + 3-Phospho-D-glycerate <=> ADP + 3-Phospho-D-glyceroyl phosphate (R01512, EC 2.7.2.3). Catalysed by phosphoglycerate kinase: Acry_1222.
Step 3: 3-Phospho-D-glyceroyl phosphate <=> D-Glyceraldehyde 3-phosphate. D-Glyceraldehyde 3-phosphate + Orthophosphate + NAD+ <=> 3-Phospho-D-glyceroyl phosphate + NADH + H+ (R01061, EC 1.2.1.12). Catalysed by glyceraldehyde 3-phosphate dehydrogenase (phosphorylating): Acry_1221.
Step 4: D-Glyceraldehyde 3-phosphate <=> Glycerone phosphate (R01015, EC 5.3.1.1). Catalysed by triosephosphate isomerase (TIM): Acry_1236.
Step 5: D-Glyceraldehyde 3-phosphate + Glycerone phosphate <=> D-Fructose 1,6-bisphosphate. D-Fructose 1,6-bisphosphate <=> Glycerone phosphate + D-Glyceraldehyde 3-phosphate (R01068, EC 4.1.2.13). Catalysed by fructose-bisphosphate aldolase, class II: Acry_0823; fructose-bisphosphate aldolase, class I: Acry_0380.
Step 6: D-Fructose 1,6-bisphosphate => D-Fructose 6-phosphate. D-Fructose 1,6-bisphosphate + H2O <=> D-Fructose 6-phosphate + Orthophosphate (R00762, EC 3.1.3.11). Catalysed by fructose-1,6-bisphosphatase I: Acry_0821; fructose-1,6-bisphosphatase II / sedoheptulose-1,7-bisphosphatase: Acry_1297.
Step 7: D-Fructose 6-phosphate + D-Glyceraldehyde 3-phosphate <=> D-Erythrose 4-phosphate + D-Xylulose 5-phosphate (R01067, EC 2.2.1.1). Catalysed by transketolase: Acry_0717, Acry_0718, Acry_1220.
Step 8: D-Erythrose 4-phosphate + Glycerone phosphate => Sedoheptulose 1,7-bisphosphate. Sedoheptulose 1,7-bisphosphate <=> Glycerone phosphate + D-Erythrose 4-phosphate (R01829, EC 4.1.2.13). Catalysed by fructose-bisphosphate aldolase, class II: Acry_0823; fructose-bisphosphate aldolase, class I: Acry_0380.
Step 9: From the product of step 7: D-Erythrose 4-phosphate + D-Fructose 6-phosphate <=> Sedoheptulose 7-phosphate + D-Glyceraldehyde 3-phosphate. Sedoheptulose 7-phosphate + D-Glyceraldehyde 3-phosphate <=> D-Erythrose 4-phosphate + D-Fructose 6-phosphate (R08575, EC 2.2.1.2). Catalysed by transaldolase / glucose-6-phosphate isomerase: Acry_1277.
Step 10: From the product of step 8: Sedoheptulose 1,7-bisphosphate => Sedoheptulose 7-phosphate. Sedoheptulose 1,7-bisphosphate + H2O <=> Sedoheptulose 7-phosphate + Orthophosphate (R01845, EC 3.1.3.11, 3.1.3.37). Catalysed by fructose-1,6-bisphosphatase II / sedoheptulose-1,7-bisphosphatase: Acry_1297.
Step 11: Sedoheptulose 7-phosphate + D-Glyceraldehyde 3-phosphate <=> D-Ribose 5-phosphate + D-Xylulose 5-phosphate (R01641, EC 2.2.1.1). Catalysed by transketolase: Acry_0717, Acry_0718, Acry_1220.
Step 12: D-Ribose 5-phosphate <=> D-Ribulose 5-phosphate (R01056, EC 5.3.1.6). Catalysed by ribose 5-phosphate isomerase A: Acry_1272; ribose 5-phosphate isomerase B: Acry_2124.
Step 13: From the product of step 11: D-Xylulose 5-phosphate <=> D-Ribulose 5-phosphate. D-Ribulose 5-phosphate <=> D-Xylulose 5-phosphate (R01529, EC 5.1.3.1). Catalysed by ribulose-phosphate 3-epimerase: Acry_0022, Acry_0827.
Step 14: D-Ribulose 5-phosphate => D-Ribulose 1,5-bisphosphate. ATP + D-Ribulose 5-phosphate <=> ADP + D-Ribulose 1,5-bisphosphate (R01523, EC 2.7.1.19). Catalysed by phosphoribulokinase: Acry_0822.

[Reaction sequence 2]
Step 1: beta-D-Glucose 6-phosphate => D-Glucono-1,5-lactone 6-phosphate. beta-D-Glucose 6-phosphate + NADP+ <=> D-Glucono-1,5-lactone 6-phosphate + NADPH + H+ (R02736, EC 1.1.1.363, 1.1.1.49). Catalysed by glucose-6-phosphate 1-dehydrogenase: Acry_0465, Acry_1275. Alternatively: beta-D-Glucose 6-phosphate + NAD+ <=> D-Glucono-1,5-lactone 6-phosphate + NADH + H+ (R10907, EC 1.1.1.363). Catalysed by glucose-6-phosphate 1-dehydrogenase: Acry_0465, Acry_1275.
Step 2: D-Glucono-1,5-lactone 6-phosphate => 6-Phospho-D-gluconate. D-Glucono-1,5-lactone 6-phosphate + H2O <=> 6-Phospho-D-gluconate (R02035, EC 3.1.1.31). Catalysed by 6-phosphogluconolactonase: Acry_1273.
Step 3: 6-Phospho-D-gluconate => D-Ribulose 5-phosphate. 6-Phospho-D-gluconate + NADP+ <=> D-Ribulose 5-phosphate + CO2 + NADPH + H+ (R01528, EC 1.1.1.44). Catalysed by 6-phosphogluconate dehydrogenase: Acry_1276. Alternatively: 6-Phospho-D-gluconate + NAD+ <=> D-Ribulose 5-phosphate + CO2 + NADH + H+ (R10221, EC 1.1.1.343). Catalysed by 6-phosphogluconate dehydrogenase: Acry_1276.
Step 4: D-Ribulose 5-phosphate <=> D-Xylulose 5-phosphate. Reaction R01529 (Acry_0022, Acry_0827), as in step 13 of reaction sequence 1.
Step 5: From the product of step 3: D-Ribulose 5-phosphate <=> D-Ribose 5-phosphate. Reaction R01056 (Acry_1272, Acry_2124), as in step 12 of reaction sequence 1.
Step 6: D-Ribose 5-phosphate + D-Xylulose 5-phosphate <=> Sedoheptulose 7-phosphate + D-Glyceraldehyde 3-phosphate. Reaction R01641 (Acry_0717, Acry_0718, Acry_1220), as in step 11 of reaction sequence 1.
Step 7: Sedoheptulose 7-phosphate + D-Glyceraldehyde 3-phosphate <=> D-Erythrose 4-phosphate + D-Fructose 6-phosphate. Reaction R08575 (Acry_1277), as in step 9 of reaction sequence 1.
Step 8: D-Erythrose 4-phosphate + D-Xylulose 5-phosphate <=> D-Fructose 6-phosphate + D-Glyceraldehyde 3-phosphate. Reaction R01067 (Acry_0717, Acry_0718, Acry_1220), as in step 7 of reaction sequence 1.
Step 9: D-Fructose 6-phosphate <=> alpha-D-Glucose 6-phosphate. alpha-D-Glucose 6-phosphate <=> D-Fructose 6-phosphate (R13199, EC 5.3.1.9). Catalysed by transaldolase / glucose-6-phosphate isomerase: Acry_1277.
Step 10: alpha-D-Glucose 6-phosphate <=> beta-D-Glucose 6-phosphate (R02739, EC 5.3.1.9). Catalysed by transaldolase / glucose-6-phosphate isomerase: Acry_1277.

[Reaction sequence 3]
Step 1: Acetyl-CoA + Oxaloacetate <=> Citrate. Citrate + CoA <=> Acetyl-CoA + H2O + Oxaloacetate (R00351, EC 2.3.3.1, 2.3.3.5). Catalysed by citrate synthase: Acry_1731; 2-methylcitrate synthase: Acry_0621.
Step 2: Citrate => Isocitrate. Citrate <=> cis-Aconitate + H2O (R01325, EC 4.2.1.3). Catalysed by aconitate hydratase: Acry_0212. Then: Isocitrate <=> cis-Aconitate + H2O (R01900, EC 4.2.1.3). Catalysed by aconitate hydratase: Acry_0212. Alternatively: Citrate <=> Isocitrate (R01324, EC 4.2.1.3). Catalysed by aconitate hydratase: Acry_0212.
Step 3: Isocitrate => 2-Oxoglutarate. Isocitrate + NADP+ <=> Oxalosuccinate + NADPH + H+ (R01899, EC 1.1.1.42). Catalysed by isocitrate dehydrogenase: Acry_0565, Acry_2029. Then: Oxalosuccinate <=> 2-Oxoglutarate + CO2 (R00268, EC 1.1.1.42). Catalysed by isocitrate dehydrogenase: Acry_0565, Acry_2029. Alternatively: Isocitrate + NADP+ <=> 2-Oxoglutarate + CO2 + NADPH + H+ (R00267, EC 1.1.1.42). Catalysed by isocitrate dehydrogenase: Acry_0565, Acry_2029.
Step 4: 2-Oxoglutarate + Enzyme N6-(lipoyl)lysine => [Dihydrolipoyllysine-residue succinyltransferase] S-succinyldihydrolipoyllysine. 2-Oxoglutarate + Thiamin diphosphate <=> 3-Carboxy-1-hydroxypropyl-ThPP + CO2 (R00621, EC 1.2.4.2). Catalysed by 2-oxoglutarate dehydrogenase E1 component: Acry_1623. Then: 3-Carboxy-1-hydroxypropyl-ThPP + Enzyme N6-(lipoyl)lysine <=> [Dihydrolipoyllysine-residue succinyltransferase] S-succinyldihydrolipoyllysine + Thiamin diphosphate (R03316, EC 1.2.4.2). Catalysed by 2-oxoglutarate dehydrogenase E1 component: Acry_1623. Alternatively: 2-Oxoglutarate + Enzyme N6-(lipoyl)lysine <=> [Dihydrolipoyllysine-residue succinyltransferase] S-succinyldihydrolipoyllysine + CO2 (R01700, EC 1.2.4.2). Catalysed by 2-oxoglutarate dehydrogenase E1 component: Acry_1623.
Step 5: [Dihydrolipoyllysine-residue succinyltransferase] S-succinyldihydrolipoyllysine => Succinyl-CoA + Enzyme N6-(dihydrolipoyl)lysine. Succinyl-CoA + Enzyme N6-(dihydrolipoyl)lysine <=> CoA + [Dihydrolipoyllysine-residue succinyltransferase] S-succinyldihydrolipoyllysine (R02570, EC 2.3.1.61). Catalysed by 2-oxoglutarate dehydrogenase E2 component (dihydrolipoamide succinyltransferase): Acry_1622.
Step 6: Enzyme N6-(dihydrolipoyl)lysine => Enzyme N6-(lipoyl)lysine. Enzyme N6-(dihydrolipoyl)lysine + NAD+ <=> Enzyme N6-(lipoyl)lysine + NADH + H+ (R07618, EC 1.8.1.4). Catalysed by dihydrolipoyl dehydrogenase: Acry_1621, Acry_2823.
Step 7: Succinyl-CoA <=> Succinate. ATP + Succinate + CoA <=> ADP + Orthophosphate + Succinyl-CoA (R00405, EC 6.2.1.5). Catalysed by succinyl-CoA synthetase alpha subunit: Acry_1624; succinyl-CoA synthetase beta subunit: Acry_1625. Alternatively: Succinyl-CoA + Acetate <=> Acetyl-CoA + Succinate (R10343, EC 2.8.3.18). Catalysed by succinyl-CoA:acetate CoA-transferase: Acry_1436.
Step 8: Succinate <=> Fumarate. Quinone + Succinate <=> Hydroquinone + Fumarate (R02164, EC 1.3.5.1). Catalysed by succinate dehydrogenase flavoprotein subunit: Acry_1881; succinate dehydrogenase iron-sulfur subunit: Acry_1882; succinate dehydrogenase cytochrome b subunit: Acry_1879; succinate dehydrogenase membrane anchor subunit: Acry_1880.
Step 9: Fumarate <=> (S)-Malate. (S)-Malate <=> Fumarate + H2O (R01082, EC 4.2.1.2). Catalysed by fumarate hydratase, class I: Acry_1337; fumarate hydratase, class II: Acry_1440.
Step 10: (S)-Malate <=> Oxaloacetate. (S)-Malate + NAD+ <=> Oxaloacetate + NADH + H+ (R00342, EC 1.1.1.37). Catalysed by malate dehydrogenase: Acry_3063.

[Reaction sequence 4]
Step 1: Glycerone phosphate <=> D-Glyceraldehyde 3-phosphate. Reaction R01015 (Acry_1236), as in step 4 of reaction sequence 1.
Step 2: D-Glyceraldehyde 3-phosphate <=> 3-Phospho-D-glyceroyl phosphate. Reaction R01061 (Acry_1221), as in step 3 of reaction sequence 1.
Step 3: 3-Phospho-D-glyceroyl phosphate <=> 3-Phospho-D-glycerate. Reaction R01512 (Acry_1222), as in step 2 of reaction sequence 1.
Step 4: 3-Phospho-D-glycerate <=> 2-Phospho-D-glycerate. 2-Phospho-D-glycerate <=> 3-Phospho-D-glycerate (R01518, EC 5.4.2.12). Catalysed by 2,3-bisphosphoglycerate-independent phosphoglycerate mutase: Acry_0905.
Step 5: 2-Phospho-D-glycerate <=> Phosphoenolpyruvate. 2-Phospho-D-glycerate <=> Phosphoenolpyruvate + H2O (R00658, EC 4.2.1.11). Catalysed by enolase 1/2/3: Acry_0167.
Step 6: Phosphoenolpyruvate => Pyruvate. ATP + Pyruvate <=> ADP + Phosphoenolpyruvate (R00200, EC 2.7.1.40). Catalysed by pyruvate kinase: Acry_0178.

[Reaction sequence 5 (genes listed for only part of it)]
Step 1: Oxaloacetate + Propanoyl-CoA <=> 2-Methylcitrate. 2-Methylcitrate + CoA <=> Propanoyl-CoA + Oxaloacetate + H2O (R00931, EC 2.3.3.5). Catalysed by 2-methylcitrate synthase: Acry_0621.
Step 2: 2-Methylcitrate => 2-Methyl-trans-aconitate. Reaction R11263. No gene is listed for this step.
Step 3: 2-Methyl-trans-aconitate => (Z)-But-2-ene-1,2,3-tricarboxylate. Reaction R11264. No gene is listed for this step.
* Alternative to steps 2-3: 2-Methylcitrate => (Z)-But-2-ene-1,2,3-tricarboxylate. 2-Methylcitrate <=> (Z)-But-2-ene-1,2,3-tricarboxylate + H2O (R04424, EC 4.2.1.79). Catalysed by 2-methylcitrate dehydratase: Acry_0620.
Step 4: (Z)-But-2-ene-1,2,3-tricarboxylate <=> (2S,3R)-3-Hydroxybutane-1,2,3-tricarboxylate. (2S,3R)-3-Hydroxybutane-1,2,3-tricarboxylate <=> (Z)-But-2-ene-1,2,3-tricarboxylate + H2O (R04425, EC 4.2.1.99). Catalysed by aconitate hydratase A / 2-methylisocitrate dehydratase: Acry_0212.
Step 5: (2S,3R)-3-Hydroxybutane-1,2,3-tricarboxylate <=> Succinate. (2S,3R)-3-Hydroxybutane-1,2,3-tricarboxylate <=> Pyruvate + Succinate (R00409, EC 4.1.3.30). Catalysed by isocitrate/methylisocitrate lyase: Acry_1090, Acry_1501; methylisocitrate lyase: Acry_0622.
Step 6: Succinate <=> Fumarate. Reaction R02164 (Acry_1881, Acry_1882, Acry_1879, Acry_1880), as in step 8 of reaction sequence 3.
Step 7: Fumarate <=> (S)-Malate. Reaction R01082 (Acry_1337, Acry_1440), as in step 9 of reaction sequence 3.
Step 8: (S)-Malate <=> Oxaloacetate. Reaction R00342 (Acry_3063), as in step 10 of reaction sequence 3.

[Reaction sequence 6]
Step 1: Acetyl-CoA + Oxaloacetate <=> Citrate. Reaction R00351 (Acry_1731, Acry_0621), as in step 1 of reaction sequence 3.
Step 2: Citrate => cis-Aconitate. Reaction R01325 (Acry_0212), as in step 2 of reaction sequence 3.
Step 3: cis-Aconitate => Isocitrate. Reaction R01900 (Acry_0212), as in step 2 of reaction sequence 3.
Step 4: Isocitrate => Glyoxylate. Isocitrate <=> Succinate + Glyoxylate (R00479, EC 4.1.3.1). Catalysed by isocitrate/methylisocitrate lyase: Acry_1090, Acry_1501.
Step 5: Acetyl-CoA + Glyoxylate <=> (S)-Malate. (S)-Malate + CoA <=> Acetyl-CoA + H2O + Glyoxylate (R00472, EC 2.3.3.9). Catalysed by malate synthase: Acry_1243.
Step 6: (S)-Malate <=> Oxaloacetate. Reaction R00342 (Acry_3063), as in step 10 of reaction sequence 3.

[Reaction sequence 7]
Step 1: beta-D-Glucose 6-phosphate => D-Glucono-1,5-lactone 6-phosphate. Reaction R02736 (Acry_0465, Acry_1275), as in step 1 of reaction sequence 2.
Step 2: D-Glucono-1,5-lactone 6-phosphate => 6-Phospho-D-gluconate. Reaction R02035 (Acry_1273), as in step 2 of reaction sequence 2.
Step 3: 6-Phospho-D-gluconate => 2-Dehydro-3-deoxy-6-phospho-D-gluconate. 6-Phospho-D-gluconate <=> 2-Dehydro-3-deoxy-6-phospho-D-gluconate + H2O (R02036, EC 4.2.1.12). Catalysed by phosphogluconate dehydratase: Acry_0466.
Step 4: 2-Dehydro-3-deoxy-6-phospho-D-gluconate <=> D-Glyceraldehyde 3-phosphate + Pyruvate (R05605, EC 4.1.2.14). Catalysed by 2-dehydro-3-deoxyphosphogluconate aldolase / (4S)-4-hydroxy-2-oxoglutarate aldolase: Acry_0467.

[Reaction sequence 8]
Step 1: Glycine + Lipoylprotein <=> [Protein]-S8-aminomethyldihydrolipoyllysine + CO2 (R03425, EC 1.4.4.2). Catalysed by glycine cleavage system P protein (glycine dehydrogenase): Acry_0051.
Step 2: [Protein]-S8-aminomethyldihydrolipoyllysine + Tetrahydrofolate <=> Dihydrolipoylprotein + 5,10-Methylenetetrahydrofolate + Ammonia (R04125, EC 2.1.2.10). Catalysed by glycine cleavage system T protein (aminomethyltransferase): Acry_0049.
Step 3: Dihydrolipoylprotein => Lipoylprotein. Dihydrolipoylprotein + NAD+ <=> Lipoylprotein + NADH + H+ (R03815, EC 1.8.1.4). Catalysed by dihydrolipoyl dehydrogenase: Acry_1621, Acry_2823.
Step 4: From the substrate of step 2: Glycine + Tetrahydrofolate => Ammonia + 5,10-Methylenetetrahydrofolate. Glycine + Tetrahydrofolate + NAD+ <=> 5,10-Methylenetetrahydrofolate + Ammonia + CO2 + NADH + H+ (R01221, EC 1.4.1.27). Catalysed by glycine cleavage system P protein (glycine dehydrogenase): Acry_0051; dihydrolipoyl dehydrogenase: Acry_1621, Acry_2823; glycine cleavage system T protein (aminomethyltransferase): Acry_0049; glycine cleavage system H protein: Acry_0050.

[Reaction sequence 9]
Step 1: 3-Phospho-D-glycerate => 3-Phosphonooxypyruvate. 3-Phospho-D-glycerate + NAD+ <=> 3-Phosphonooxypyruvate + NADH + H+ (R01513, EC 1.1.1.95). Catalysed by D-3-phosphoglycerate dehydrogenase / 2-oxoglutarate reductase: Acry_2328, Acry_2572, Acry_2650.
Step 2: 3-Phosphonooxypyruvate => O-Phospho-L-serine. O-Phospho-L-serine + 2-Oxoglutarate <=> 3-Phosphonooxypyruvate + L-Glutamate (R04173, EC 2.6.1.52). Catalysed by phosphoserine aminotransferase: Acry_2651.
Step 3: O-Phospho-L-serine => L-Serine. O-Phospho-L-serine + H2O <=> L-Serine + Orthophosphate (R00582, EC 3.1.3.3). Catalysed by phosphoserine phosphatase: Acry_2835.

[Reaction sequence 10]
Step 1: L-Serine => O-Acetyl-L-serine. L-Serine + Acetyl-CoA <=> O-Acetyl-L-serine + CoA (R00586, EC 2.3.1.30). Catalysed by serine O-acetyltransferase: Acry_1767.
Step 2: O-Acetyl-L-serine + Hydrogen sulfide => L-Cysteine. O-Acetyl-L-serine + Hydrogen sulfide <=> L-Cysteine + Acetate (R00897, EC 2.5.1.47). Catalysed by cysteine synthase: Acry_1489, Acry_2560.

[Reaction sequence 11]
Step 1: Acetyl-CoA <=> Acetyl phosphate. Acetyl-CoA + Orthophosphate <=> CoA + Acetyl phosphate (R00230, EC 2.3.1.8). Catalysed by phosphate acetyltransferase: Acry_3031.
Step 2: Acetyl phosphate <=> Acetate. ATP + Acetate <=> ADP + Acetyl phosphate (R00315, EC 2.7.2.1). Catalysed by acetate kinase: Acry_3055.

[Reaction sequence 12]
Step 1: (S)-Malate <=> Pyruvate + CO2. (S)-Malate + NADP+ <=> Pyruvate + CO2 + NADPH + H+ (R00216, EC 1.1.1.40). Catalysed by malate dehydrogenase (oxaloacetate-decarboxylating)(NADP+): Acry_2289.
Step 2: Pyruvate => Phosphoenolpyruvate. ATP + Pyruvate + Orthophosphate <=> AMP + Phosphoenolpyruvate + Diphosphate (R00206, EC 2.7.9.1). Catalysed by pyruvate, orthophosphate dikinase: Acry_2184.

[Reaction sequence 13 (genes listed for only part of it)]
Step 1: D-Ribulose 1,5-bisphosphate => 2-Phosphoglycolate + 3-Phospho-D-glycerate. D-Ribulose 1,5-bisphosphate + Oxygen <=> 3-Phospho-D-glycerate + 2-Phosphoglycolate (R03140, EC 4.1.1.39). Catalysed by ribulose-bisphosphate carboxylase large chain: Acry_0824; ribulose-bisphosphate carboxylase small chain: Acry_0825.
Step 2: 2-Phosphoglycolate => Glycolate. Reaction R01334. No gene is listed for this step.
Step 3: Glycolate + Oxygen => Glyoxylate + Hydrogen peroxide. Reaction R00475. No gene is listed for this step.
Step 4: Hydrogen peroxide => Oxygen. 2 Hydrogen peroxide <=> Oxygen + 2 H2O (R00009, EC 1.11.1.6). Catalysed by catalase: Acry_1147.
Step 5: From the product of step 3: Glyoxylate + L-Glutamate => 2-Oxoglutarate + Glycine. Glycine + 2-Oxoglutarate <=> Glyoxylate + L-Glutamate (R00372, EC 2.6.1.44). Catalysed by alanine-glyoxylate transaminase / serine-glyoxylate transaminase / serine-pyruvate transaminase: Acry_1369, Acry_3418.
* Alternative to step 5: Glyoxylate => Glycine. L-Alanine + Glyoxylate <=> Pyruvate + Glycine (R00369, EC 2.6.1.44). Catalysed by alanine-glyoxylate transaminase / serine-glyoxylate transaminase / serine-pyruvate transaminase: Acry_1369, Acry_3418.
Step 6: Glycine => L-Serine. 5,10-Methylenetetrahydrofolate + Glycine + H2O <=> Tetrahydrofolate + L-Serine (R00945, EC 2.1.2.1). Catalysed by glycine hydroxymethyltransferase: Acry_2123.
Step 7: L-Serine + Glyoxylate <=> Hydroxypyruvate + Glycine (R00588, EC 2.6.1.45). Catalysed by alanine-glyoxylate transaminase / serine-glyoxylate transaminase / serine-pyruvate transaminase: Acry_1369, Acry_3418.
Step 8: Hydroxypyruvate => D-Glycerate. Reaction R01388 or R01392. No gene is listed for this step.
Step 9: D-Glycerate => 3-Phospho-D-glycerate. Reaction R01514. No gene is listed for this step.
Step 10: From the product of step 7: Glycine => Ammonia. Reaction R01221 (Acry_0051, Acry_1621, Acry_2823, Acry_0049, Acry_0050), as in step 4 of reaction sequence 8.

[Further reactions]
* Acetyl-CoA => Malonyl-CoA. ATP + Acetyl-CoA + HCO3- <=> ADP + Orthophosphate + Malonyl-CoA (R00742, EC 6.4.1.2). Catalysed by acetyl-CoA carboxylase, biotin carboxylase subunit: Acry_2379; acetyl-CoA carboxylase carboxyl transferase subunit alpha: Acry_2189; acetyl-CoA carboxylase carboxyl transferase subunit beta: Acry_0845; acetyl-CoA carboxylase biotin carboxyl carrier protein: Acry_2378.
* 3-Methylfumaryl-CoA => (3S)-Citramalyl-CoA. 3-Methylfumaryl-CoA + H2O <=> (3S)-Citramalyl-CoA (R09282, EC 4.2.1.153). Catalysed by 3-methylfumaryl-CoA hydratase: Acry_2579.
* (S)-3-Hydroxybutanoyl-CoA <=> Acetoacetyl-CoA. (S)-3-Hydroxybutanoyl-CoA + NAD+ <=> Acetoacetyl-CoA + NADH + H+ (R01975, EC 1.1.1.35). Catalysed by 3-hydroxyacyl-CoA dehydrogenase: Acry_0006, Acry_0255.
* Acetoacetyl-CoA <=> Acetyl-CoA. 2 Acetyl-CoA <=> CoA + Acetoacetyl-CoA (R00238, EC 2.3.1.16, 2.3.1.9). Catalysed by acetyl-CoA C-acetyltransferase: Acry_1257, Acry_1576, Acry_2256, Acry_2397.
* Acetoacetyl-CoA <=> (R)-3-Hydroxybutanoyl-CoA. (R)-3-Hydroxybutanoyl-CoA + NADP+ <=> Acetoacetyl-CoA + NADPH + H+ (R01977, EC 1.1.1.36). Catalysed by acetoacetyl-CoA reductase: Acry_2753.
* (R)-3-Hydroxybutanoyl-CoA <=> Crotonoyl-CoA. (R)-3-Hydroxybutanoyl-CoA <=> Crotonoyl-CoA + H2O (R03027, EC 4.2.1.55). Catalysed by 3-hydroxybutyryl-CoA dehydratase: Acry_0584.
* Pyruvate => Oxaloacetate. ATP + Pyruvate + HCO3- <=> ADP + Orthophosphate + Oxaloacetate (R00344, EC 6.4.1.1). Catalysed by pyruvate carboxylase: Acry_2669.
* D-Glycerate => 2-Phospho-D-glycerate. D-Glycerate + ATP <=> 2-Phospho-D-glycerate + ADP (R08572, EC 2.7.1.165). Catalysed by glycerate 2-kinase: Acry_1160, Acry_2372.
* Acetate => Acetyl-CoA. ATP + Acetate + CoA <=> AMP + Diphosphate + Acetyl-CoA (R00235, EC 6.2.1.1). Catalysed by acetyl-CoA synthetase: Acry_0626, Acry_2288.
* Formate + Tetrahydrofolate => 10-Formyltetrahydrofolate. Tetrahydrofolate + Formate + ATP <=> ADP + Orthophosphate + 10-Formyltetrahydrofolate (R00943, EC 6.3.4.3). Catalysed by formate--tetrahydrofolate ligase: Acry_2767.
* 10-Formyltetrahydrofolate => 5,10-Methenyltetrahydrofolate. 5,10-Methenyltetrahydrofolate + H2O <=> 10-Formyltetrahydrofolate + H+ (R01655, EC 3.5.4.9). Catalysed by methylenetetrahydrofolate dehydrogenase (NADP+) / methenyltetrahydrofolate cyclohydrolase: Acry_2656.
* 5,10-Methenyltetrahydrofolate => 5,10-Methylenetetrahydrofolate. 5,10-Methylenetetrahydrofolate + NADP+ <=> 5,10-Methenyltetrahydrofolate + NADPH (R01220, EC 1.5.1.5). Catalysed by methylenetetrahydrofolate dehydrogenase (NADP+) / methenyltetrahydrofolate cyclohydrolase: Acry_2656.
* 5,10-Methylenetetrahydrofolate => 5-Methyltetrahydrofolate. 5-Methyltetrahydrofolate + NAD+ <=> 5,10-Methylenetetrahydrofolate + NADH + H+ (R07168, EC 1.5.1.54). Catalysed by methylenetetrahydrofolate reductase (NADH): Acry_0219.
* 3-Oxopropanoate => Acetyl-CoA. 3-Oxopropanoate + CoA + NAD+ <=> Acetyl-CoA + CO2 + NADH + H+ (R00705, EC 1.2.1.18, 1.2.1.27). Catalysed by malonate-semialdehyde dehydrogenase (acetylating) / methylmalonate-semialdehyde dehydrogenase: Acry_1791, Acry_3021.
* 3-Oxopropanoate => Acetyl-CoA. 3-Oxopropanoate + CoA + NADP+ <=> Acetyl-CoA + CO2 + NADPH + H+ (R00706, EC 1.2.1.18). Catalysed by malonate-semialdehyde dehydrogenase (acetylating) / methylmalonate-semialdehyde dehydrogenase: Acry_1791, Acry_3021.
* 2-Dehydro-3-deoxy-D-gluconate => 2-Dehydro-3-deoxy-6-phospho-D-gluconate. ATP + 2-Dehydro-3-deoxy-D-gluconate <=> ADP + 2-Dehydro-3-deoxy-6-phospho-D-gluconate (R01541, EC 2.7.1.45). Catalysed by 2-dehydro-3-deoxygluconokinase: Acry_1857.
* Oxaloacetate => Phosphoenolpyruvate. ATP + Oxaloacetate <=> ADP + Phosphoenolpyruvate + CO2 (R00341, EC 4.1.1.49). Catalysed by phosphoenolpyruvate carboxykinase (ATP): Acry_1886.
* D-Ribose 5-phosphate <=> 5-Phospho-alpha-D-ribose 1-diphosphate. ATP + D-Ribose 5-phosphate <=> AMP + 5-Phospho-alpha-D-ribose 1-diphosphate (R01049, EC 2.7.6.1). Catalysed by ribose-phosphate pyrophosphokinase: Acry_0239, Acry_2059.
* Pyruvate => Acetyl-CoA. Pyruvate + CoA + NAD+ <=> Acetyl-CoA + CO2 + NADH + H+ (R00209, EC 1.2.1.104). Catalysed by pyruvate dehydrogenase E1 component subunit alpha: Acry_2819; pyruvate dehydrogenase E1 component subunit beta: Acry_2820; pyruvate dehydrogenase E1 component: Acry_2013, Acry_2065; dihydrolipoyl dehydrogenase: Acry_1621, Acry_2823; pyruvate dehydrogenase E2 component (dihydrolipoyllysine-residue acetyltransferase): Acry_2821.
* (S)-3-Hydroxybutanoyl-CoA <=> Acetoacetyl-CoA. (S)-3-Hydroxybutanoyl-CoA + NADP+ <=> Acetoacetyl-CoA + NADPH + H+ (R01976, EC 1.1.1.157). Catalysed by 3-hydroxybutyryl-CoA dehydrogenase: Acry_0146.
* 2-Oxoglutarate => Succinyl-CoA. 2-Oxoglutarate + CoA + NAD+ <=> Succinyl-CoA + CO2 + NADH + H+ (R08549, EC 1.2.1.105). Catalysed by 2-oxoglutarate dehydrogenase E1 component: Acry_1623; dihydrolipoyl dehydrogenase: Acry_1621, Acry_2823; 2-oxoglutarate dehydrogenase E2 component (dihydrolipoamide succinyltransferase): Acry_1622.
* alpha-D-Glucose 6-phosphate <=> beta-D-Fructose 6-phosphate (R02740, EC 5.3.1.9). Catalysed by transaldolase / glucose-6-phosphate isomerase: Acry_1277.
* L-Serine => Ammonia + Pyruvate. L-Serine <=> Pyruvate + Ammonia (R00220, EC 4.3.1.17, 4.3.1.19). Catalysed by L-serine dehydratase: Acry_0996; threonine dehydratase: Acry_0909, Acry_1902, Acry_2234.
* Formate => CO2. Formate + NAD+ <=> H+ + CO2 + NADH (R00519, EC 1.17.1.9). Catalysed by formate dehydrogenase major subunit: Acry_0839; formate dehydrogenase iron-sulfur subunit: Acry_0840; formate dehydrogenase subunit delta: Acry_0837; formate dehydrogenase subunit gamma: Acry_0841.
* Formaldehyde => Formate. S-Formylglutathione + H2O <=> Formate + Glutathione (R00527, EC 3.1.2.12). Catalysed by S-formylglutathione hydrolase: Acry_0002.
* Formaldehyde => Formate. Glutathione + Formaldehyde <=> S-(Hydroxymethyl)glutathione (R06982, EC 4.4.1.22). Catalysed by S-(hydroxymethyl)glutathione synthase: Acry_2793.
* Formaldehyde => Formate. S-(Hydroxymethyl)glutathione + NAD+ <=> S-Formylglutathione + NADH + H+ (R06983, EC 1.1.1.284). Catalysed by S-(hydroxymethyl)glutathione dehydrogenase / alcohol dehydrogenase: Acry_2794.
* Links beta-D-Glucose and D-Glucono-1,5-lactone. beta-D-Glucose + NAD+ <=> D-Glucono-1,5-lactone + NADH + H+ (R01520, EC 1.1.1.47). Catalysed by glucose 1-dehydrogenase: Acry_2603, Acry_3136.
* D-Glucono-1,5-lactone => D-Gluconic acid. D-Glucono-1,5-lactone + H2O <=> D-Gluconic acid (R01519, EC 3.1.1.17). Catalysed by gluconolactonase: Acry_2591, Acry_2596.
* Links beta-D-Glucose and D-Glucono-1,5-lactone. beta-D-Glucose + NADP+ <=> D-Glucono-1,5-lactone + NADPH + H+ (R01521, EC 1.1.1.47). Catalysed by glucose 1-dehydrogenase: Acry_2603, Acry_3136.

This pathway is Carbon metabolism - Acidiphilium cryptum.
KEGG pathway acr01200
Class: Pathway map

[Modules complete in this genome]
* Serine biosynthesis, glycerate-3P => serine (M00020)
* Cysteine biosynthesis, serine => cysteine (M00021)
* Citrate cycle, first carbon oxidation, oxaloacetate => 2-oxoglutarate (M00010)
* Citrate cycle, second carbon oxidation, 2-oxoglutarate => oxaloacetate (M00011)
* Glyoxylate cycle (M00012)
* Glycolysis, core module involving three-carbon compounds (M00002)
* Pentose phosphate pathway (Pentose phosphate cycle) (M00004)
* PRPP biosynthesis, ribose-5P => PRPP (M00005)
* Pentose phosphate pathway, oxidative phase, glucose-6P => ribulose-5P (M00006)
* Pentose phosphate pathway, non-oxidative phase, fructose-6P => ribose-5P (M00007)
* Entner-Doudoroff pathway, glucose-6P => glyceraldehyde-3P + pyruvate (M00008)
* Citrate cycle (TCA cycle, Krebs cycle) (M00009)
* Glycine cleavage system (M00621)
* Phosphate acetyltransferase-acetate kinase pathway, acetyl-CoA => acetate (M00579)
* Pyruvate oxidation, pyruvate => acetyl-CoA (M00307)
* Reductive pentose phosphate cycle (Calvin cycle) (M00165)
* CAM (Crassulacean acid metabolism), light (M00169)
* Methylcitrate cycle (M00982)
